Butanoate metabolism - Alicyclobacillus acidocaldarius subsp. acidocaldarius Tc-4-1
KEGG pathway aad00650
Organism: Alicyclobacillus acidocaldarius subsp. acidocaldarius Tc-4-1 (Prokaryotes > Bacteria > Bacilli > Alicyclobacillus)
Genes are placed on KEGG's reference pathway by orthology. The organism may not use every step.
Class: Metabolism > Carbohydrate metabolism

Ketone body biosynthesis, acetyl-CoA => acetoacetate/3-hydroxybutyrate/acetone (module M00088, partly present):
(1) Acetyl-CoA <=> Acetoacetyl-CoA. 2 Acetyl-CoA <=> CoA + Acetoacetyl-CoA (R00238, EC 2.3.1.9). Catalysed by acetyl-CoA C-acetyltransferase: atoB (TC41_2178).
(2) Acetoacetyl-CoA + Acetyl-CoA => (S)-3-Hydroxy-3-methylglutaryl-CoA. Reaction R01978. No gene is listed for this step.
(3) (S)-3-Hydroxy-3-methylglutaryl-CoA => Acetoacetate + Acetyl-CoA. (S)-3-Hydroxy-3-methylglutaryl-CoA <=> Acetyl-CoA + Acetoacetate (R01360, EC 4.1.3.4). Catalysed by hydroxymethylglutaryl-CoA lyase: hmgL (TC41_2173).
(4) Acetoacetate <=> (R)-3-Hydroxybutanoate. (R)-3-Hydroxybutanoate + NAD+ <=> Acetoacetate + NADH + H+ (R01361, EC 1.1.1.30). Catalysed by 3-hydroxybutyrate dehydrogenase: bdh (TC41_0315).
(5) From the product of step 3: Acetoacetate => Acetone. Reaction R01366. No gene is listed for this step.

Further reactions:
* Succinate semialdehyde => Succinate. Succinate semialdehyde + NAD+ + H2O <=> Succinate + NADH + H+ (R00713, EC 1.2.1.16). Catalysed by succinate-semialdehyde dehydrogenase / glutarate-semialdehyde dehydrogenase: gabD (TC41_0812).
* Succinate semialdehyde => Succinate. Succinate semialdehyde + NADP+ + H2O <=> Succinate + NADPH + H+ (R00714, EC 1.2.1.16, 1.2.1.79). Catalysed by succinate-semialdehyde dehydrogenase / glutarate-semialdehyde dehydrogenase: gabD.
* Acetoacetate <=> Acetoacetyl-CoA. Succinyl-CoA + Acetoacetate <=> Succinate + Acetoacetyl-CoA (R00410, EC 2.8.3.5). Catalysed by 3-oxoacid CoA-transferase subunit A: scoA (TC41_2180); 3-oxoacid CoA-transferase subunit B: scoB (TC41_2179).
* Succinate <=> Fumarate. Quinone + Succinate <=> Hydroquinone + Fumarate (R02164, EC 1.3.5.1). Catalysed by succinate dehydrogenase flavoprotein subunit: sdhA (TC41_1960); succinate dehydrogenase iron-sulfur subunit: sdhB (TC41_1959); succinate dehydrogenase cytochrome b subunit: sdhC (TC41_1961).
* Pyruvate => (S)-2-Acetolactate. (S)-2-Acetolactate + CO2 <=> 2 Pyruvate (R00226, EC 2.2.1.6). Catalysed by acetolactate synthase I/II/III large subunit: ilvB (TC41_2355); acetolactate synthase I/III small subunit: ilvH (TC41_2354).
* Butanal => Butanoyl-CoA. Butanal + CoA + NAD+ <=> Butanoyl-CoA + NADH + H+ (R01172, EC 1.2.1.10). Catalysed by acetaldehyde dehydrogenase: mhpF (TC41_1516), mhpF (TC41_0801).
* Crotonoyl-CoA <=> (S)-3-Hydroxybutanoyl-CoA. (S)-3-Hydroxybutanoyl-CoA <=> Crotonoyl-CoA + H2O (R03026, EC 4.2.1.150, 4.2.1.17). Catalysed by enoyl-CoA hydratase: paaG (TC41_0827); short-chain-enoyl-CoA hydratase: fadJ (TC41_3127), caiD (TC41_1834).
* (S)-3-Hydroxybutanoyl-CoA <=> Acetoacetyl-CoA. (S)-3-Hydroxybutanoyl-CoA + NAD+ <=> Acetoacetyl-CoA + NADH + H+ (R01975, EC 1.1.1.35). Catalysed by 3-hydroxyacyl-CoA dehydrogenase: TC41_1172; 3-hydroxyacyl-CoA dehydrogenase: fadN (TC41_1488).
* (S)-3-Hydroxybutanoyl-CoA <=> Acetoacetyl-CoA. (S)-3-Hydroxybutanoyl-CoA + NADP+ <=> Acetoacetyl-CoA + NADPH + H+ (R01976, EC 1.1.1.157). Catalysed by 3-hydroxybutyryl-CoA dehydrogenase: paaH (TC41_1835), TC41_1172.
* 4-Hydroxybutanoic acid <=> Succinate semialdehyde. 4-Hydroxybutanoic acid + NADP+ <=> Succinate semialdehyde + H+ + NADPH (R09281, EC 1.1.1.-). Catalysed by glyoxylate/succinic semialdehyde reductase: TC41_1975.
